De Novo Triacylglycerol Biosynthesis TG(24:0/24:0/18:3(9Z,12Z,15Z)) (SMP0020213, PW021088)

Organism: Homo sapiens
Category: Metabolite Pathway / Metabolic

Summary
A triglyceride (TG, triacylglycerol, TAG, or triacylglyceride) is an ester derived from glycerol and three fatty acids. Triglycerides are the main constituents of body fat in humans and other animals, as well as vegetable fat. They are also present in the blood to enable the bidirectional transference of adipose fat and blood glucose from the liver, and are a major component of human skin oils. (Wikipedia) De novo biosynthesis of triglycerides is also known as the phosphatidic acid pathway, and it is mainly associated with the liver and adipose tissue. All membrane-localized enzymes are coloured dark green in the image. First, dihydroxyacetone phosphate (or glycerone phosphate) from glycolysis is used by the cytosolic enzyme glycerol-3-phosphate dehydrogenase [NAD(+)] to synthesize sn-glycerol 3-phosphate. Second, the mitochondrial outer membrane enzyme glycerol-3-phosphate acyltransferase esterifies an acyl-group to the sn-1 position of sn-glycerol 3-phosphate to form 1-acyl-sn-glycerol 3-phosphate (lysophosphatidic acid or LPA). The next three steps are localized to the endoplasmic reticulum membrane. The enzyme 1-acyl-sn-glycerol-3-phosphate acyltransferase converts LPA into phosphatidic acid (1,2-diacyl-sn-glycerol 3-phosphate) by esterifying an acyl-group to the sn-2 position of the glycerol backbone. Next, magnesium-dependent phosphatidate phosphatase catalyzes the conversion of phosphatidic acid into diacylglycerol. Last, the enzyme diacylglycerol O-acyltransferase synthesizes triacylglycerol from diacylglycerol and a fatty acyl-CoA.

Reactions
1. NADH + Dihydroxyacetone phosphate + Hydrogen Ion => NAD + Glycerol 3-phosphate; catalyst: Glycerol-3-phosphate dehydrogenase [NAD(+)], cytoplasmic (GPD1)
2. Tetracosanoyl-CoA + Glycerol 3-phosphate => Coenzyme A + LPA(24:0/0:0); catalyst: Glycerol-3-phosphate acyltransferase 1, mitochondrial (GPAM)
3. Tetracosanoyl-CoA + LPA(24:0/0:0) => Coenzyme A + PA(24:0/24:0); catalyst: 1-acyl-sn-glycerol-3-phosphate acyltransferase alpha (AGPAT1)
4. Water + PA(24:0/24:0) => DG(24:0/24:0/0:0) + Phosphate; catalyst: Phosphatidate phosphatase LPIN1 (LPIN1)
5. alpha-Linolenoyl-CoA + DG(24:0/24:0/0:0) => Coenzyme A + TG(24:0/24:0/18:3(9Z,12Z,15Z)); catalyst: Diacylglycerol O-acyltransferase 1 (DGAT1)

Linked pathways
Glycolysis via Dihydroxyacetone phosphate

Proteins
Glycerol-3-phosphate acyltransferase 1, mitochondrial (GPAM, Q9HCL2); Glycerol-3-phosphate dehydrogenase [NAD(+)], cytoplasmic (GPD1, P21695); 1-acyl-sn-glycerol-3-phosphate acyltransferase alpha (AGPAT1, Q99943); Diacylglycerol O-acyltransferase 1 (DGAT1, O75907); Phosphatidate phosphatase LPIN1 (LPIN1, Q14693)

Metabolites
Coenzyme A; DG(24:0/24:0/0:0); Dihydroxyacetone phosphate; Glycerol 3-phosphate; Hydrogen Ion; LPA(24:0/0:0); NAD; NADH; PA(24:0/24:0); Phosphate; TG(24:0/24:0/18:3(9Z,12Z,15Z)); Tetracosanoyl-CoA; Water; alpha-Linolenoyl-CoA

References
PMID 18238778, PMID 21873652, PMID 16214399, PMID 8944226, PMID 24549054, PMID 7772607, PMID 14702039, PMID 17974005